# 2-Oxocarboxylic acid metabolism - Aristolochia californica
KEGG pathway acak01210
Organism: Aristolochia californica (Eukaryotes > Plants > other Core angiosperms > Birthwort family)
The steps and any description are KEGG's general ones. This genome's genes are matched to them by orthology.
Only part of this genome's gene assignments is listed here.
Class: Pathway map

[Valine/isoleucine biosynthesis, pyruvate => valine / 2-oxobutanoate => isoleucine (module M00019, complete in this genome)]
1. Pyruvate => (S)-2-Acetolactate. (S)-2-Acetolactate + CO2 <=> 2 Pyruvate (R00226, EC 2.2.1.6). Catalysed by acetolactate synthase I/II/III large subunit: 137962454; acetolactate synthase I/III small subunit: 137962935.
2. (S)-2-Acetolactate <=> 3-Hydroxy-3-methyl-2-oxobutanoic acid (R05071, EC 1.1.1.86). Catalysed by ketol-acid reductoisomerase: 137962133.
3. 3-Hydroxy-3-methyl-2-oxobutanoic acid => (R)-2,3-Dihydroxy-3-methylbutanoate. (R)-2,3-Dihydroxy-3-methylbutanoate + NADP+ <=> 3-Hydroxy-3-methyl-2-oxobutanoic acid + NADPH + H+ (R04440, EC 1.1.1.86). Catalysed by ketol-acid reductoisomerase: 137962133.
* Alternative to steps 2-3: (S)-2-Acetolactate => (R)-2,3-Dihydroxy-3-methylbutanoate. (R)-2,3-Dihydroxy-3-methylbutanoate + NADP+ <=> (S)-2-Acetolactate + NADPH + H+ (R04439, EC 1.1.1.86). Catalysed by ketol-acid reductoisomerase: 137962133.
4. (R)-2,3-Dihydroxy-3-methylbutanoate => 3-Methyl-2-oxobutanoic acid. (R)-2,3-Dihydroxy-3-methylbutanoate <=> 3-Methyl-2-oxobutanoic acid + H2O (R04441, EC 4.2.1.9). Catalysed by dihydroxy-acid dehydratase: 137936993.
5. 3-Methyl-2-oxobutanoic acid <=> L-Valine. L-Valine + 2-Oxoglutarate <=> 3-Methyl-2-oxobutanoic acid + L-Glutamate (R01214, EC 2.6.1.42). Catalysed by branched-chain amino acid aminotransferase: 137951358, 137962622.
6. New starting compound: 2-Oxobutanoate => (S)-2-Aceto-2-hydroxybutanoate. Pyruvate + 2-Oxobutanoate <=> (S)-2-Aceto-2-hydroxybutanoate + CO2 (R08648, EC 2.2.1.6). Catalysed by acetolactate synthase I/II/III large subunit: 137962454; acetolactate synthase I/III small subunit: 137962935.
7. (S)-2-Aceto-2-hydroxybutanoate <=> (R)-3-Hydroxy-3-methyl-2-oxopentanoate (R05069, EC 1.1.1.86). Catalysed by ketol-acid reductoisomerase: 137962133.
8. (R)-3-Hydroxy-3-methyl-2-oxopentanoate => (R)-2,3-Dihydroxy-3-methylpentanoate. (R)-2,3-Dihydroxy-3-methylpentanoate + NADP+ <=> (R)-3-Hydroxy-3-methyl-2-oxopentanoate + NADPH + H+ (R05068, EC 1.1.1.86). Catalysed by ketol-acid reductoisomerase: 137962133.
9. (R)-2,3-Dihydroxy-3-methylpentanoate => (S)-3-Methyl-2-oxopentanoic acid. (R)-2,3-Dihydroxy-3-methylpentanoate <=> (S)-3-Methyl-2-oxopentanoic acid + H2O (R05070, EC 4.2.1.9). Catalysed by dihydroxy-acid dehydratase: 137936993.
10. (S)-3-Methyl-2-oxopentanoic acid <=> L-Isoleucine. L-Isoleucine + 2-Oxoglutarate <=> (S)-3-Methyl-2-oxopentanoic acid + L-Glutamate (R02199, EC 2.6.1.42). Catalysed by branched-chain amino acid aminotransferase: 137951358, 137962622.

[Ornithine biosynthesis, glutamate => ornithine (module M00028, complete in this genome)]
1. L-Glutamate => N-Acetyl-L-glutamate. Acetyl-CoA + L-Glutamate <=> CoA + N-Acetyl-L-glutamate (R00259, EC 2.3.1.1). Catalysed by amino-acid N-acetyltransferase: 137953191.
2. N-Acetyl-L-glutamate => N-Acetyl-L-glutamate 5-phosphate. ATP + N-Acetyl-L-glutamate <=> ADP + N-Acetyl-L-glutamate 5-phosphate (R02649, EC 2.7.2.8). Catalysed by acetylglutamate kinase: 137959273.
3. N-Acetyl-L-glutamate 5-phosphate => N-Acetyl-L-glutamate 5-semialdehyde. Reaction R03443.
4. N-Acetyl-L-glutamate 5-semialdehyde => N-Acetylornithine. N-Acetylornithine + 2-Oxoglutarate <=> N-Acetyl-L-glutamate 5-semialdehyde + L-Glutamate (R02283, EC 2.6.1.11). Catalysed by acetylornithine aminotransferase: 137953608.
5. N-Acetylornithine => L-Ornithine. N-Acetylornithine + H2O <=> Acetate + L-Ornithine (R00669, EC 3.5.1.14, 3.5.1.16). Catalysed by acetylornithine deacetylase: 137948301; aminoacylase: 137946515.

[Citrate cycle, first carbon oxidation, oxaloacetate => 2-oxoglutarate (module M00010, complete in this genome)]
1. Oxaloacetate + Acetyl-CoA => Citrate. Reaction R00351.
2. Citrate => Isocitrate. Reaction R01325 then R01900 or R01324.
3. Isocitrate => 2-Oxoglutarate. Isocitrate + NADP+ <=> Oxalosuccinate + NADPH + H+ (R01899, EC 1.1.1.42). Catalysed by isocitrate dehydrogenase: 137936518. Then: Oxalosuccinate <=> 2-Oxoglutarate + CO2 (R00268, EC 1.1.1.42). Catalysed by isocitrate dehydrogenase: 137936518. Alternatively: Isocitrate + NADP+ <=> 2-Oxoglutarate + CO2 + NADPH + H+ (R00267, EC 1.1.1.42). Catalysed by isocitrate dehydrogenase: 137936518. Alternatively: Isocitrate + NAD+ <=> 2-Oxoglutarate + CO2 + NADH + H+ (R00709, EC 1.1.1.41). Catalysed by isocitrate dehydrogenase (NAD+): 137936714, 137937113.

[Leucine biosynthesis, 2-oxoisovalerate => 2-oxoisocaproate (module M00432, complete in this genome)]
1. 3-Methyl-2-oxobutanoic acid + Acetyl-CoA => alpha-Isopropylmalate. alpha-Isopropylmalate + CoA <=> Acetyl-CoA + 3-Methyl-2-oxobutanoic acid + H2O (R01213, EC 2.3.3.13). Catalysed by 2-isopropylmalate synthase: 137944479.
2. alpha-Isopropylmalate => (2R,3S)-3-Isopropylmalate. alpha-Isopropylmalate <=> 2-Isopropylmaleate + H2O (R03968, EC 4.2.1.33). Catalysed by 3-isopropylmalate/(R)-2-methylmalate dehydratase small subunit: 137934348. Then: (2R,3S)-3-Isopropylmalate <=> 2-Isopropylmaleate + H2O (R04001, EC 4.2.1.33). Catalysed by 3-isopropylmalate/(R)-2-methylmalate dehydratase small subunit: 137934348.
3. (2R,3S)-3-Isopropylmalate => 4-Methyl-2-oxopentanoate. (2R,3S)-3-Isopropylmalate + NAD+ <=> (2S)-2-Isopropyl-3-oxosuccinate + NADH + H+ (R04426, EC 1.1.1.85). Catalysed by 3-isopropylmalate dehydrogenase: 137952875. Then: 4-Methyl-2-oxopentanoate + CO2 <=> (2S)-2-Isopropyl-3-oxosuccinate (R01652). Non-enzymatic.

[Further reactions]
* (R)-2-Methylmalate => 2-Methylmaleate. (R)-2-Methylmalate <=> 2-Methylmaleate + H2O (R03896, EC 4.2.1.35). Catalysed by 3-isopropylmalate/(R)-2-methylmalate dehydratase small subunit: 137934348.
* 2-Methylmaleate => D-erythro-3-Methylmalate. 2-Methylmaleate + H2O <=> D-erythro-3-Methylmalate (R03898, EC 4.2.1.35). Catalysed by 3-isopropylmalate/(R)-2-methylmalate dehydratase small subunit: 137934348.
* D-erythro-3-Methylmalate => 2-Oxobutanoate. 2-Oxobutanoate + CO2 + NADH + H+ <=> D-erythro-3-Methylmalate + NAD+ (R00994, EC 1.1.1.85). Catalysed by 3-isopropylmalate dehydrogenase: 137952875.
* L-Aspartate => 4-Phospho-L-aspartate. ATP + L-Aspartate <=> ADP + 4-Phospho-L-aspartate (R00480, EC 2.7.2.4). Catalysed by aspartate kinase: 137944424.
* 4-Phospho-L-aspartate => L-Aspartate 4-semialdehyde. L-Aspartate 4-semialdehyde + Orthophosphate + NADP+ <=> 4-Phospho-L-aspartate + NADPH + H+ (R02291, EC 1.2.1.11). Catalysed by aspartate-semialdehyde dehydrogenase: 137945929.
* 2-Oxoglutarate <=> L-Glutamate. L-Alanine + 2-Oxoglutarate <=> Pyruvate + L-Glutamate (R00258, EC 2.6.1.2). Catalysed by alanine transaminase: 137958426.
* Links 2-Oxoglutarate + L-Phenylalanine and L-Glutamate + Phenylpyruvate. L-Phenylalanine + 2-Oxoglutarate <=> Phenylpyruvate + L-Glutamate (R00694, EC 2.6.1.1). Catalysed by aspartate aminotransferase, chloroplastic: 137945457; aspartate aminotransferase, cytoplasmic: 137950096; aspartate aminotransferase, mitochondrial: 137961962.
* Links 2-Oxoglutarate + L-Tyrosine and L-Glutamate + 3-(4-Hydroxyphenyl)pyruvate. L-Tyrosine + 2-Oxoglutarate <=> 3-(4-Hydroxyphenyl)pyruvate + L-Glutamate (R00734, EC 2.6.1.1). Catalysed by aspartate aminotransferase, chloroplastic: 137945457; aspartate aminotransferase, cytoplasmic: 137950096; aspartate aminotransferase, mitochondrial: 137961962.
* 2-Oxoglutarate => Succinyl-CoA. 2-Oxoglutarate + CoA + NAD+ <=> Succinyl-CoA + CO2 + NADH + H+ (R08549, EC 1.2.1.105). Catalysed by 2-oxoglutarate dehydrogenase E1 component: 137936425; dihydrolipoyl dehydrogenase: 137958801.
* 2-Oxoadipate => Glutaryl-CoA. 2-Oxoadipate + CoA + NAD+ <=> Glutaryl-CoA + CO2 + NADH + H+ (R01933, EC 1.2.1.-). Catalysed by dihydrolipoyl dehydrogenase: 137958801.
* Pyruvate => Acetyl-CoA. Pyruvate + CoA + NAD+ <=> Acetyl-CoA + CO2 + NADH + H+ (R00209, EC 1.2.1.104). Catalysed by pyruvate dehydrogenase E1 component subunit alpha: 137934498, 137948787; dihydrolipoyl dehydrogenase: 137958801; pyruvate dehydrogenase E2 component (dihydrolipoyllysine-residue acetyltransferase): 137958371.
* 3-Methyl-2-oxobutanoic acid => 2-Methylpropanoyl-CoA. 3-Methyl-2-oxobutanoic acid + CoA + NAD+ <=> 2-Methylpropanoyl-CoA + CO2 + NADH + H+ (R01210, EC 1.2.1.25). Catalysed by 2-oxoisovalerate dehydrogenase E1 component subunit alpha: 137945453; 2-oxoisovalerate dehydrogenase E1 component subunit beta: 137934413; dihydrolipoyl dehydrogenase: 137958801; 2-oxoisovalerate dehydrogenase E2 component (dihydrolipoyl transacylase): 137958539.
* 2-Oxobutanoate <=> (S)-2-Aminobutanoate. (S)-2-Aminobutanoate + 2-Oxoglutarate <=> 2-Oxobutanoate + L-Glutamate (R10991, EC 2.6.1.42). Catalysed by branched-chain amino acid aminotransferase: 137951358, 137962622.
* 2-Oxobutanoate <=> (S)-2-Aminobutanoate. L-Alanine + 2-Oxobutanoate <=> Pyruvate + (S)-2-Aminobutanoate (R10992, EC 2.6.1.44). Catalysed by alanine-glyoxylate transaminase / (R)-3-amino-2-methylpropionate-pyruvate transaminase: 137966233.
* (S)-3-Methyl-2-oxopentanoic acid => (S)-2-Methylbutanoyl-CoA. (S)-3-Methyl-2-oxopentanoic acid + CoA + NAD+ <=> (S)-2-Methylbutanoyl-CoA + CO2 + NADH + H+ (R03171, EC 1.2.1.25). Catalysed by 2-oxoisovalerate dehydrogenase E1 component subunit alpha: 137945453; 2-oxoisovalerate dehydrogenase E1 component subunit beta: 137934413; dihydrolipoyl dehydrogenase: 137958801; 2-oxoisovalerate dehydrogenase E2 component (dihydrolipoyl transacylase): 137958539.
* Oxaloacetate <=> L-Aspartate. L-Aspartate + 2-Oxoglutarate <=> Oxaloacetate + L-Glutamate (R00355, EC 2.6.1.1). Catalysed by aspartate aminotransferase, chloroplastic: 137945457; aspartate aminotransferase, cytoplasmic: 137950096; aspartate aminotransferase, mitochondrial: 137961962.
* alpha-Isopropylmalate => (2R,3S)-3-Isopropylmalate. (2R,3S)-3-Isopropylmalate <=> alpha-Isopropylmalate (R10170, EC 4.2.1.33). Catalysed by 3-isopropylmalate/(R)-2-methylmalate dehydratase small subunit: 137934348.
* (2R,3S)-3-Isopropylmalate => 4-Methyl-2-oxopentanoate. (2R,3S)-3-Isopropylmalate + NAD+ <=> 4-Methyl-2-oxopentanoate + CO2 + NADH + H+ (R10052, EC 1.1.1.85). Catalysed by 3-isopropylmalate dehydrogenase: 137952875.
* 4-Methyl-2-oxopentanoate <=> L-Leucine. L-Leucine + 2-Oxoglutarate <=> 4-Methyl-2-oxopentanoate + L-Glutamate (R01090, EC 2.6.1.42). Catalysed by branched-chain amino acid aminotransferase: 137951358, 137962622.
* 4-Methyl-2-oxopentanoate => 3-Methylbutanoyl-CoA. 4-Methyl-2-oxopentanoate + CoA + NAD+ <=> 3-Methylbutanoyl-CoA + CO2 + NADH + H+ (R01651, EC 1.2.1.25). Catalysed by 2-oxoisovalerate dehydrogenase E1 component subunit alpha: 137945453; 2-oxoisovalerate dehydrogenase E1 component subunit beta: 137934413; dihydrolipoyl dehydrogenase: 137958801; 2-oxoisovalerate dehydrogenase E2 component (dihydrolipoyl transacylase): 137958539.
* L-Alanine <=> Pyruvate. L-Alanine + Glyoxylate <=> Pyruvate + Glycine (R00369, EC 2.6.1.44). Catalysed by alanine-glyoxylate transaminase / (R)-3-amino-2-methylpropionate-pyruvate transaminase: 137966233.
* Links 2-Oxo-5-methylthiopentanoic acid and Homomethionine. 2-Oxo-5-methylthiopentanoic acid + L-Amino acid <=> Homomethionine + 2-Oxo acid (R08622, EC 2.6.1.-). Catalysed by branched-chain amino acid aminotransferase: 137951358, 137962622.
* Links 2-Oxo-6-methylthiohexanoic acid and Dihomomethionine. 2-Oxo-6-methylthiohexanoic acid + L-Amino acid <=> Dihomomethionine + 2-Oxo acid (R08626, EC 2.6.1.-). Catalysed by branched-chain amino acid aminotransferase: 137951358, 137962622.
* L-Tyrosine => (E)-4-Hydroxyphenylacetaldoxime. L-Tyrosine + 2 Oxygen + 2 [Reduced NADPH---hemoprotein reductase] <=> (E)-4-Hydroxyphenylacetaldehyde oxime + 2 [Oxidized NADPH---hemoprotein reductase] + 3 H2O + CO2 (R10671, EC 1.14.14.36). Catalysed by tyrosine N-monooxygenase: 137966491.

[Modules complete in this genome]
* Valine/isoleucine biosynthesis, pyruvate => valine / 2-oxobutanoate => isoleucine (M00019)
* Ornithine biosynthesis, glutamate => ornithine (M00028)
* Citrate cycle, first carbon oxidation, oxaloacetate => 2-oxoglutarate (M00010)
* Leucine biosynthesis, 2-oxoisovalerate => 2-oxoisocaproate (M00432)
